One subsystem of iMM904 (silicolife/yeastchassis), a genome-scale metabolic model of Saccharomyces cerevisiae S288C: 20 reactions and 75 genes.

- 3 H [cytosol] + ADP [Golgi_Apparatus] + Phosphate [Golgi_Apparatus] -> ATP [Golgi_Apparatus] + 2 H [Golgi_Apparatus] + H2O [Golgi_Apparatus]. ATP synthase Golgi Apparatus (EC 3.6.3.14), encoded by VMA2 and VMA1 and VMA3 and VMA8 and VMA7 and VMA16 and VMA10 and VMA5 and VMA6 and STV1 and VMA4 and VMA11 and VMA13.
- 3 H [cytosol] + ADP [mitochondria] + Phosphate [mitochondria] -> ATP [mitochondria] + 2 H [mitochondria] + H2O [mitochondria]. ATP synthase mitochondrial (EC 3.6.3.14), encoded by (ATP8 and ATP6 and OLI1 and ATP1 and ATP3 and ATP16 and INH1 and ATP5 and ATP17 and ATP2 and ATP7 and ATP14 and ATP18 and ATP4 and ATP15) or (ATP8 and ATP6 and OLI1 and ATP1 and ATP3 and ATP16 and INH1 and ATP5 and TIM11 and ATP17 and ATP2 and ATP7 and ATP14 and ATP18 and ATP19 and ATP4 and ATP15 and ATP20).
- 3 H [cytosol] + ADP [vacuole] + Phosphate [vacuole] -> ATP [vacuole] + 2 H [vacuole] + H2O [vacuole]. ATP synthase vacuole (EC 3.6.3.14), encoded by VMA2 and VMA1 and VMA3 and VMA8 and VMA7 and VMA16 and VMA10 and VMA5 and VMA6 and VPH1 and VMA4 and VMA11 and VMA13.
- Formate [cytosol] + H [cytosol] + Ubiquinone 6 [mitochondria] -> CO2 [cytosol] + Ubiquinol 6 [mitochondria]. formate dehydrogenase cytosolicmitochondrial (EC 1.2.2.1), no gene assigned.
- Fumarate + H2O <-> L Malate in the cytosol. fumarase (EC 4.2.1.2), encoded by FUM1.
- L Malate + NAD+ <-> H + Nicotinamide adenine dinucleotide reduced + Oxaloacetate in the cytosol. malate dehydrogenase (EC 1.1.1.37), encoded by MDH2.
- L Malate + NAD+ <-> H + Nicotinamide adenine dinucleotide reduced + Oxaloacetate in the peroxisome. malate dehydrogenase peroxisomal (EC 1.1.1.37), encoded by MDH3.
- H [cytosol] + Nicotinamide adenine dinucleotide reduced [cytosol] + Ubiquinone 6 [mitochondria] -> NAD+ [cytosol] + Ubiquinol 6 [mitochondria]. NADH dehydrogenase cytosolicmitochondrial (EC 1.6.99.3), encoded by NDE1 or NDE2.
- H + Nicotinamide adenine dinucleotide reduced + Ubiquinone 6 -> NAD+ + Ubiquinol 6 in the mitochondria. NADH dehydrogenase mitochondrial (EC 1.6.99.3), encoded by NDI1 or ACP1.
- H2O + Diphosphate -> H + 2 Phosphate in the cytosol. inorganic diphosphatase (EC 3.6.1.1), encoded by IPP1.
- H2O + Diphosphate -> H + 2 Phosphate in the mitochondria. inorganic diphosphatase (EC 3.6.1.1), encoded by PPA2.
- FADH2 + Ubiquinone 6 <-> FAD + Ubiquinol 6 in the mitochondria. succinate dehydrogenase ubiquinone 6 mitochondrial (EC 1.3.5.1), encoded by (SDH4 and SDH3 and SDH1 and SDH2) or (SDH3 and SDH1 and SDH2 and SHH4) or (SDH4 and SDH1 and SDH2 and SHH3) or (SDH4 and SDH9 and SDH3 and SDH2).
- Diphosphate [peroxisome] <-> Diphosphate [cytosol]. inorganic diphosphate transport, no gene assigned.
- 2 Ferrocytochrome c + Hydrogen peroxide -> 2 Ferricytochrome c + 2 H2O in the mitochondria. Cytochrome c peroxidase mitochondrial, encoded by (CCP1 and CYC1) or (CCP1 and CYC7).
- 2 Ferricytochrome c [mitochondria] + 1.5 H [mitochondria] + Ubiquinol 6 [mitochondria] -> 1.5 H [cytosol] + 2 Ferrocytochrome c [mitochondria] + Ubiquinone 6 [mitochondria]. ubiquinol 6 cytochrome c reductase (EC 1.10.2.2), encoded by ((COB and COR1 and QCR7 and RIP1 and QCR6 and QCR9 and QCR10 and QCR8 and CYT1 and QCR2) and CYC7) or ((COB and COR1 and QCR7 and RIP1 and QCR6 and QCR9 and QCR10 and QCR8 and CYT1 and QCR2) and CYC1).
- 4 Ferrocytochrome c [mitochondria] + 6 H [mitochondria] + O2 [mitochondria] -> 6 H [cytosol] + 4 Ferricytochrome c [mitochondria] + 2 H2O [mitochondria]. cytochrome c oxidase mitochondrial (EC 1.9.3.1), encoded by ((COX1 and COX2 and COX3 and COX9 and COX4 and COX13 and COX6 and COX12 and COX8 and COX7 and COX5A) and CYC7) or ((COX1 and COX2 and COX3 and COX9 and COX4 and COX13 and COX6 and COX12 and COX8 and COX7 and COX5A) and CYC1) or ((COX1 and COX2 and COX3 and COX9 and COX4 and COX13 and COX6 and COX5B and COX12 and COX8 and COX7) and CYC1) or ((COX1 and COX2 and COX3 and COX9 and COX4 and COX13 and COX6 and COX5B and COX12 and COX8 and COX7) and CYC7).
- FADH2 + Fumarate -> FAD + Succinate in the mitochondria. fumarate reductase (EC 1.3.99.1), encoded by OSM1.
- FAD + Succinate <-> FADH2 + Fumarate in the mitochondria. succinate dehydrogenase (EC 1.3.99.1), encoded by (SDH3 and SDH1 and SDH2 and SHH4) or (SDH4 and SDH1 and SDH2 and SHH3) or (SDH4 and SDH9 and SDH3 and SDH2) or (SDH4 and SDH3 and SDH1 and SDH2).
- Fumarate + H2O <-> L Malate in the mitochondria. fumarase mitochondrial (EC 4.2.1.2), encoded by FUM1.
- L Malate + NAD+ <-> H + Nicotinamide adenine dinucleotide reduced + Oxaloacetate in the mitochondria. malate dehydrogenase mitochondrial (EC 1.1.1.37), encoded by MDH1.

Genes: VMA2, VMA1, VMA3, VMA8, VMA7, VMA16, VMA10, VMA5, VMA6, STV1, VMA4, VMA11, VMA13, ATP8, ATP6, OLI1, ATP1, ATP3, ATP16, INH1, ATP5, ATP17, ATP2, ATP7, ATP14, ATP18, ATP4, ATP15, TIM11, ATP19, ATP20, VPH1, CCP1, CYC1, CYC7, COX1, COX2, COX3, COX9, COX4, COX13, COX6, COX12, COX8, COX7, COX5A, COX5B, COB, COR1, QCR7, RIP1, QCR6, QCR9, QCR10, QCR8, CYT1, QCR2, OSM1, FUM1, MDH2, MDH1, MDH3, NDE1, NDE2, NDI1, ACP1, IPP1, PPA2, SDH3, SDH1, SDH2, SHH4, SDH4, SHH3, SDH9

Subsystem: Oxidative Phosphorylation